AGORA2 Vibrio parahaemolyticus RIMD 2210633: Pyrimidine catabolism
Organism: Vibrio parahaemolyticus RIMD 2210633
17 reactions and 16 genes.

1. Cytosine Deaminase, EC 3.5.4.1
   cytosine + H2O + H+ -> Ammonium + uracil  (cytosol)
   Genes: g.421.peg.3871

2. Pyrimidine-Nucleoside Phosphorylase (Uracil), EC 2.4.2.2, 2.4.2.3
   phosphate + Uridine <-> alpha-D-Ribose 1-phosphate + uracil  (cytosol)
   Genes: g.421.peg.4195

3. dCMP deaminase irreversible
   dCMP + H2O + H+ -> dUMP + Ammonium  (cytosol)
   Genes: g.421.peg.3201

4. 5-Nucleotidase (dUMP), EC 3.1.3.5, 3.1.3.89
   dUMP + H2O -> Deoxyuridine + phosphate  (cytosol)
   Genes: (g.421.peg.934 or g.421.peg.3687 or g.421.peg.2735 or g.421.peg.4650) or g.421.peg.1047

5. dCTP aminohydrolase (dUMP-forming)
   dCTP + 2 H2O -> dUMP + Ammonium + Diphosphate  (cytosol)
   Genes: g.421.peg.442

6. Dihydropyrimidinase (5, 6-Dihydrouracil), EC 3.5.2.2
   5,6-dihydrouracil + H2O -> N-carbamoyl-beta-alaninate + H+  (cytosol)
   Genes: g.421.peg.2445 or g.421.peg.2483

7. Dihydropyrimidinase (Dihydrothymine), EC 3.5.2.2
   5,6-dihydrothymine + H2O -> 3-Ureidoisobutyrate + H+  (cytosol)
   Genes: g.421.peg.2483 or g.421.peg.2445

8. DUTP Diphosphatase, EC 3.6.1.-, 3.6.1.23, 3.6.1.9
   dUTP + H2O -> dUMP + H+ + Diphosphate  (cytosol)
   Genes: g.421.peg.3040

9. 5-Methylcytosine aminohydrolase, EC 3.5.4.1
   5-Methylcytosine + H2O + H+ -> Ammonium + Thymine  (cytosol)
   Genes: g.421.peg.3871

10. Thymidine Phosphorylase, EC 2.4.2.2, 2.4.2.4
   phosphate + Thymidine <-> 2-Deoxy-D-ribose 1-phosphate + Thymine  (cytosol)
   Genes: g.421.peg.1984

11. 5-Nucleotidase (dCMP), EC 3.1.3.5, 3.1.3.89
   dCMP + H2O -> Deoxycytidine + phosphate  (cytosol)
   Genes: g.421.peg.4650 or g.421.peg.2735 or g.421.peg.3687 or g.421.peg.934

12. Deoxycytidine Deaminase, EC 3.5.4.5
   Deoxycytidine + H2O + H+ -> Deoxyuridine + Ammonium  (cytosol)
   Genes: g.421.peg.442 or g.421.peg.4045

13. 5-Nucleotidase (CMP), EC 3.1.3.5, 3.1.3.91
   CMP + H2O -> Cytidine + phosphate  (cytosol)
   Genes: g.421.peg.4650 or g.421.peg.2735 or g.421.peg.3687 or g.421.peg.934

14. Cytidine Deaminase, EC 3.5.4.5
   Cytidine + H2O + H+ -> Ammonium + Uridine  (cytosol)
   Genes: g.421.peg.442 or g.421.peg.4045

15. 5-Nucleotidase (dTMP), EC 3.1.3.35, 3.1.3.5, 3.1.3.89
   dTMP + H2O -> phosphate + Thymidine  (cytosol)
   Genes: g.421.peg.934 or g.421.peg.3687 or g.421.peg.4650 or g.421.peg.2735

16. P1,P4-Bis(5-nucleosyl)-tetraphosphate nucleotidohydrolase, EC 3.6.1.17
   H2O + P1,P4-Bis(5-uridyl) tetraphosphate; UppppU <-> 2 H+ + UMP + UTP  (cytosol)
   Genes: g.421.peg.110 or g.421.peg.795

17. 5-Nucleotidase (UMP), EC 3.1.3.5
   H2O + UMP -> phosphate + Uridine  (cytosol)
   Genes: g.421.peg.4650 or g.421.peg.2735 or g.421.peg.934 or g.421.peg.3687

Genes: g.421.peg.3871, g.421.peg.442, g.421.peg.4045, g.421.peg.3201, g.421.peg.2445, g.421.peg.2483, g.421.peg.3040, g.421.peg.934, g.421.peg.3687, g.421.peg.2735, g.421.peg.4650, g.421.peg.1047, g.421.peg.4195, g.421.peg.1984, g.421.peg.110, g.421.peg.795